Evidenced-Zma-Model_SEED_model (cropsinsilico/tissue-specific-FBA-models): Starch and sucrose metabolism
Organism: Zea mays
30 reactions and 148 genes.
The model file names no subsystems; reactions are grouped by the subsystem or pathway that their identifiers have in BiGG, VMH, KEGG or MetaCyc, so a group may be only a fragment of its pathway.

reaction | equation | compartment | EC | gene rule | PMID
rxn01007_c0: UDP-D-glucuronate carboxy-lyase UDP-D-xylose-forming | UDPglucuronate + H+ → UDP-xylose + CO2 | cytosol_0 | 4.1.1.35 | GRMZM2G007195_T02.CDS or GRMZM2G007195_T05.CDS or GRMZM2G359234_T01.CDS or GRMZM2G381473_T01.CDS or GRMZM2G359234_T02.CDS or GRMZM2G347717_T01.CDS or GRMZM2G007195_T04.CDS or GRMZM2G044027_T01.CDS or GRMZM2G007195_T03.CDS or GRMZM2G157772_T01.CDS or GRMZM2G044027_T02.CDS or GRMZM2G165357_T01.CDS or GRMZM2G007195_T01.CDS or GRMZM2G063949_T01.CDS or GRMZM2G381473_T02.CDS or GRMZM2G007404_T02.CDS or GRMZM2G359234_T03.CDS or GRMZM2G347717_T04.CDS or GRMZM2G167872_T02.CDS or GRMZM2G167872_T01.CDS or GRMZM2G347717_T03.CDS or GRMZM2G370048_T01.CDS or GRMZM2G157772_T02.CDS or GRMZM2G165357_T02.CDS or GRMZM2G007404_T03.CDS or GRMZM2G347717_T02.CDS or GRMZM2G007404_T01.CDS | -
rxn01008_c0: UDPglucuronate 4-epimerase | UDPglucuronate ⇌ UDPgalacturonate | cytosol_0 | 5.1.3.6 | GRMZM2G429118_T01.CDS or GRMZM2G161233_T01.CDS or GRMZM2G110558_T01.CDS or GRMZM2G170336_T02.CDS or GRMZM2G052357_T01.CDS or GRMZM2G455306_T01.CDS or GRMZM2G170336_T01.CDS or GRMZM2G042179_T01.CDS or GRMZM2G017678_T01.CDS or GRMZM2G110558_T02.CDS | -
rxn15007_c0: cellobiose glucohydrolase | beta-Cellobiose + H2O ⇌ 2 beta-D-Glucose | cytosol_0 | 3.2.1.21 | AC234160.1_FGT003.CDS or GRMZM2G112704_T01.CDS or GRMZM2G148176_T01.CDS or GRMZM2G118003_T02.CDS or AC217401.3_FGT001.CDS or AC217401.3_FGT002.CDS or GRMZM2G118003_T03.CDS or GRMZM2G118003_T01.CDS or GRMZM2G118003_T04.CDS | -
rxn15010_c0: maltose glucohydrolase | alpha-Maltose + H2O ⇌ 2 ALPHA-D-GLUCOSE | cytosol_0 | 3.2.1.20 | GRMZM2G311969_T01.CDS or GRMZM2G311969_T02.CDS | -
rxn28252_d0: R06088 | Sucrose + H2O → FRUCTOSE + ALPHA-D-GLUCOSE | plastid_0 | 3.2.1.26 | GRMZM2G040843_T01.CDS or GRMZM2G040843_T02.CDS or GRMZM2G040843_T03.CDS | -
rxn19731_d0: fructokinase phosphorylating d0 | ATP + FRUCTOSE → 6-O-phosphonato-beta-D-fructofuranose + ADP + H+ | plastid_0 | 2.7.1.4 | GRMZM2G072091_T01.CDS | -
rxn28254_m0: R06088 | Sucrose + H2O → FRUCTOSE + ALPHA-D-GLUCOSE | mitochondria_0 | 3.2.1.26 | GRMZM2G084694_T01.CDS or GRMZM2G022782_T02.CDS or GRMZM2G022782_T01.CDS | -
rxn15435_m0: ATP:D-fructose 6-phosphotransferase | ATP + FRUCTOSE → 6-O-phosphonato-beta-D-fructofuranose + ADP + H+ | mitochondria_0 | 2.7.1.1 | GRMZM2G171373_T03.CDS or GRMZM2G058745_T02.CDS or GRMZM2G467069_T02.CDS or GRMZM2G068913_T01.CDS or GRMZM2G104081_T02.CDS or GRMZM2G104081_T01.CDS or GRMZM2G467069_T04.CDS or GRMZM2G467069_T03.CDS or GRMZM2G171373_T01.CDS or GRMZM5G856653_T01.CDS or GRMZM2G051806_T01.CDS or GRMZM2G432801_T01.CDS or GRMZM2G467069_T01.CDS or GRMZM2G171373_T02.CDS or GRMZM2G104081_T03.CDS or GRMZM2G058745_T01.CDS | -
rxn28255_n0: R06088 | Sucrose + H2O → FRUCTOSE + ALPHA-D-GLUCOSE | nucleus_0 | 3.2.1.26 | GRMZM2G136139_T03.CDS or GRMZM2G136139_T02.CDS or GRMZM2G136139_T01.CDS | -
rxn15362_c0: UDPglucose D-glucose-6-phosphate 1-alpha-D-glucosyltransferase | UDP-glucose + 6-O-phosphonato-alpha-D-glucopyranose ⇌ Trehalose 6-phosphate + UDP | cytosol_0 | 2.4.1.15 | GRMZM2G019183_T02.CDS or GRMZM2G001304_T02.CDS or GRMZM2G068943_T02.CDS or GRMZM2G099860_T01.CDS or GRMZM2G122231_T01.CDS or GRMZM2G001304_T01.CDS or GRMZM2G123277_T01.CDS or GRMZM2G312521_T01.CDS or GRMZM2G118462_T01.CDS or GRMZM2G366659_T01.CDS or GRMZM2G068943_T01.CDS or GRMZM2G304274_T01.CDS or GRMZM2G099860_T03.CDS or GRMZM2G019183_T01.CDS or GRMZM2G008226_T01.CDS or GRMZM2G099860_T02.CDS or GRMZM2G133966_T01.CDS or GRMZM2G527891_T01.CDS | -
rxn02004_c0: Trehalose-6-phosphate phosphohydrolase | Trehalose 6-phosphate + H2O ⇌ Phosphate + TRHL | cytosol_0 | 3.1.3.12 | GRMZM2G019183_T02.CDS or GRMZM2G178546_T01.CDS or GRMZM2G099860_T01.CDS or GRMZM2G122231_T01.CDS or GRMZM2G123277_T01.CDS or GRMZM2G312521_T01.CDS or GRMZM2G118462_T01.CDS or GRMZM2G366659_T01.CDS or GRMZM2G304274_T01.CDS or GRMZM2G099860_T03.CDS or GRMZM5G840145_T01.CDS or GRMZM2G014729_T02.CDS or GRMZM2G019183_T01.CDS or GRMZM2G117564_T01.CDS or GRMZM2G008226_T01.CDS or GRMZM2G099860_T02.CDS or GRMZM2G014729_T01.CDS or GRMZM2G527891_T01.CDS or GRMZM5G840145_T02.CDS | -
rxn15002_c0: R06103 | TRHL + H2O → 2 ALPHA-D-GLUCOSE | cytosol_0 | 3.2.1.28 | unknown gene | -
rxn29923_m0: UDP-glucose-glucosephosphate glucosyltransferase m0 | UDP-glucose + 6-O-phosphonato-alpha-D-glucopyranose ⇌ Trehalose 6-phosphate + UDP | mitochondria_0 | 2.4.1.15 | GRMZM2G122231_T01.CDS or GRMZM2G312521_T01.CDS | -
rxn29924_m0: trehalose-6-phosphate phosphohydrolase m0 | Trehalose 6-phosphate + H2O ⇌ Phosphate + TRHL | mitochondria_0 | 3.1.3.12 | GRMZM2G122231_T01.CDS or GRMZM2G312521_T01.CDS | -
rxn35505_n0: UDPglucose D-glucose-6-phosphate 1-alpha-D-glucosyltransferase nucleus n0 | UDP-glucose + 6-O-phosphonato-alpha-D-glucopyranose ⇌ Trehalose 6-phosphate + UDP | nucleus_0 | 2.4.1.15 | GRMZM2G122231_T01.CDS or GRMZM2G312521_T01.CDS | -
rxn02004_n0: Trehalose-6-phosphate phosphohydrolase | Trehalose 6-phosphate + H2O ⇌ Phosphate + TRHL | nucleus_0 | 3.1.3.12 | GRMZM2G122231_T01.CDS or GRMZM2G312521_T01.CDS | -
rxn38824_n0: UDP glucuronic epimerase | UDPglucuronate ⇌ UDPgalacturonate | nucleus_0 | 5.1.3.6 | GRMZM2G429118_T01.CDS or GRMZM2G161233_T01.CDS or GRMZM2G110558_T01.CDS or GRMZM2G170336_T02.CDS or GRMZM2G052357_T01.CDS or GRMZM2G455306_T01.CDS or GRMZM2G170336_T01.CDS or GRMZM2G042179_T01.CDS or GRMZM2G017678_T01.CDS or GRMZM2G110558_T02.CDS | -
rxn15098_c0: cellobiose phosphate alpha-D-glucosyltransferase | Phosphate + beta-Cellobiose → beta-D-Glucose + Glucose-1-phosphate | cytosol_0 | 2.4.1.20 | unknown gene | -
rxn00695_c0: ATP alpha-D-glucose-1-phosphate adenylyltransferase | ATP + Glucose-1-phosphate ⇌ PPi + ADPglucose | cytosol_0 | 2.7.7.27 | GRMZM2G068506_T03.CDS or GRMZM2G391936_T02.CDS or GRMZM2G429899_T02.CDS or GRMZM2G429899_T03.CDS or GRMZM2G163437_T03.CDS or GRMZM2G027955_T02.CDS or GRMZM2G106213_T02.CDS or GRMZM2G391936_T03.CDS or GRMZM2G391936_T04.CDS or GRMZM2G391936_T06.CDS or GRMZM2G391936_T05.CDS or GRMZM2G391936_T01.CDS or GRMZM2G106213_T01.CDS or GRMZM2G027955_T01.CDS or GRMZM2G429899_T01.CDS or GRMZM2G027955_T03.CDS or GRMZM2G163437_T01.CDS or GRMZM2G068506_T01.CDS or GRMZM2G068506_T02.CDS or GRMZM2G163437_T02.CDS | -
rxn00697_c0: ADP-glucose Glucose-1-phosphohydrolase | ADPglucose + H2O → Glucose-1-phosphate + AMP + 2 H+ | cytosol_0 | 3.6.1.21 | GRMZM2G069008_T04.CDS or GRMZM2G069008_T01.CDS or GRMZM2G069008_T02.CDS or GRMZM2G069008_T03.CDS | -
rxn27410_g0: UDP-glucuronate decarboxylase g0 | UDPglucuronate + H+ → UDP-xylose + CO2 | Golgi_0 | 4.1.1.35 | unknown gene | -
rxn31919_v0: Sucrose-phosphatase_v0 | 6-Phosphosucrose + H2O → Sucrose + Phosphate | vacuole_0 | 3.1.3.24 | unknown gene | -
rxn31207_d0: alpha-xylosidase putative; located in endomembrane system d0 | alpha-Maltose + H2O → 2 ALPHA-D-GLUCOSE | plastid_0 | 3.2.1.20 | unknown gene | -
rxn01967_c0: beta-D-Glucose 1-phosphate 1,6-phosphomutase | beta-D-Glucose 1-phosphate → beta-D-Glucose 6-phosphate | cytosol_0 | 5.4.2.6 | unknown gene | -
rxn00578_c0: sucrose-6F-phosphate phosphohydrolase | 6-Phosphosucrose + H2O ⇌ Phosphate + Sucrose | cytosol_0 | 3.1.3.24 | GRMZM2G055489_T04.CDS or GRMZM2G055489_T01.CDS or GRMZM2G055489_T02.CDS or GRMZM2G055489_T03.CDS | -
rxn15069_c0: sucrose alpha-glucohydrolase | Sucrose + H2O → FRUCTOSE + ALPHA-D-GLUCOSE | cytosol_0 | 3.2.1.26 | GRMZM2G040843_T02.CDS or GRMZM2G022782_T02.CDS or GRMZM2G022782_T01.CDS or GRMZM2G040843_T03.CDS or GRMZM2G136139_T01.CDS or GRMZM2G084694_T01.CDS or GRMZM2G136139_T03.CDS or GRMZM2G040843_T01.CDS or GRMZM2G136139_T02.CDS | -
rxn15435_c0: ATP:D-fructose 6-phosphotransferase | ATP + FRUCTOSE → 6-O-phosphonato-beta-D-fructofuranose + ADP + H+ | cytosol_0 | 2.7.1.1 | GRMZM2G171373_T03.CDS or GRMZM2G058745_T02.CDS or GRMZM2G467069_T02.CDS or GRMZM2G068913_T01.CDS or GRMZM2G104081_T02.CDS or GRMZM2G086845_T02.CDS or GRMZM2G104081_T01.CDS or GRMZM2G026969_T01.CDS or GRMZM2G467069_T04.CDS or GRMZM2G467069_T03.CDS or GRMZM2G171373_T01.CDS or GRMZM2G051677_T04.CDS or GRMZM2G051677_T03.CDS or GRMZM5G856653_T01.CDS or GRMZM2G051806_T01.CDS or GRMZM2G051677_T02.CDS or GRMZM2G086845_T03.CDS or GRMZM2G051677_T01.CDS or GRMZM2G432801_T01.CDS or GRMZM2G467069_T01.CDS or GRMZM2G086845_T01.CDS or GRMZM2G051677_T05.CDS or GRMZM2G171373_T02.CDS or GRMZM2G072091_T01.CDS or GRMZM2G058745_T01.CDS or GRMZM2G104081_T03.CDS | -
rxn15062_c0: UDP-glucose D-fructose-6-phosphate 2-alpha-D-glucosyltransferase | 6-O-phosphonato-beta-D-fructofuranose + UDP-glucose ⇌ 6-Phosphosucrose + UDP | cytosol_0 | 2.4.1.14 | GRMZM2G055331_T08.CDS or GRMZM2G055331_T05.CDS or GRMZM2G140107_T01.CDS or GRMZM2G055331_T01.CDS or GRMZM2G055331_T09.CDS or GRMZM2G055331_T02.CDS or GRMZM2G055331_T06.CDS or GRMZM2G055331_T03.CDS or GRMZM2G055331_T07.CDS or GRMZM5G875238_T01.CDS or GRMZM2G008507_T02.CDS or GRMZM2G055331_T04.CDS or GRMZM2G008507_T01.CDS | -
rxn19776_d0: adenosine diphosphate glucose pyrophosphorylase d0 | ATP + Glucose-1-phosphate ⇌ PPi + ADPglucose | plastid_0 | 2.7.7.27 | GRMZM2G068506_T03.CDS or GRMZM2G391936_T02.CDS or GRMZM2G429899_T02.CDS or GRMZM2G429899_T03.CDS or GRMZM2G163437_T03.CDS or GRMZM2G027955_T02.CDS or GRMZM2G106213_T02.CDS or GRMZM2G391936_T03.CDS or GRMZM2G391936_T04.CDS or GRMZM2G391936_T06.CDS or GRMZM2G391936_T05.CDS or GRMZM2G391936_T01.CDS or GRMZM2G106213_T01.CDS or GRMZM2G027955_T01.CDS or GRMZM2G429899_T01.CDS or GRMZM2G027955_T03.CDS or GRMZM2G163437_T01.CDS or GRMZM2G068506_T01.CDS or GRMZM2G068506_T02.CDS or GRMZM2G163437_T02.CDS | -
rxn33331_d0: ADP-glucose Glucose-1-phosphohydrolase | ADPglucose + H2O → Glucose-1-phosphate + AMP + 2 H+ | plastid_0 | 3.6.1.21 | GRMZM2G069008_T04.CDS or GRMZM2G069008_T01.CDS or GRMZM2G069008_T02.CDS or GRMZM2G069008_T03.CDS | -

Genes: GRMZM2G055489_T04.CDS, GRMZM2G055489_T01.CDS, GRMZM2G055489_T02.CDS, GRMZM2G055489_T03.CDS, GRMZM2G068506_T03.CDS, GRMZM2G391936_T02.CDS, GRMZM2G429899_T02.CDS, GRMZM2G429899_T03.CDS, GRMZM2G163437_T03.CDS, GRMZM2G027955_T02.CDS, GRMZM2G106213_T02.CDS, GRMZM2G391936_T03.CDS, GRMZM2G391936_T04.CDS, GRMZM2G391936_T06.CDS, GRMZM2G391936_T05.CDS, GRMZM2G391936_T01.CDS, GRMZM2G106213_T01.CDS, GRMZM2G027955_T01.CDS, GRMZM2G429899_T01.CDS, GRMZM2G027955_T03.CDS, GRMZM2G163437_T01.CDS, GRMZM2G068506_T01.CDS, GRMZM2G068506_T02.CDS, GRMZM2G163437_T02.CDS, GRMZM2G069008_T04.CDS, GRMZM2G069008_T01.CDS, GRMZM2G069008_T02.CDS, GRMZM2G069008_T03.CDS, GRMZM2G007195_T02.CDS, GRMZM2G007195_T05.CDS, GRMZM2G359234_T01.CDS, GRMZM2G381473_T01.CDS, GRMZM2G359234_T02.CDS, GRMZM2G347717_T01.CDS, GRMZM2G007195_T04.CDS, GRMZM2G044027_T01.CDS, GRMZM2G007195_T03.CDS, GRMZM2G157772_T01.CDS, GRMZM2G044027_T02.CDS, GRMZM2G165357_T01.CDS, GRMZM2G007195_T01.CDS, GRMZM2G063949_T01.CDS, GRMZM2G381473_T02.CDS, GRMZM2G007404_T02.CDS, GRMZM2G359234_T03.CDS, GRMZM2G347717_T04.CDS, GRMZM2G167872_T02.CDS, GRMZM2G167872_T01.CDS, GRMZM2G347717_T03.CDS, GRMZM2G370048_T01.CDS, GRMZM2G157772_T02.CDS, GRMZM2G165357_T02.CDS, GRMZM2G007404_T03.CDS, GRMZM2G347717_T02.CDS, GRMZM2G007404_T01.CDS, GRMZM2G429118_T01.CDS, GRMZM2G161233_T01.CDS, GRMZM2G110558_T01.CDS, GRMZM2G170336_T02.CDS, GRMZM2G052357_T01.CDS, GRMZM2G455306_T01.CDS, GRMZM2G170336_T01.CDS, GRMZM2G042179_T01.CDS, GRMZM2G017678_T01.CDS, GRMZM2G110558_T02.CDS, GRMZM2G019183_T02.CDS, GRMZM2G178546_T01.CDS, GRMZM2G099860_T01.CDS, GRMZM2G122231_T01.CDS, GRMZM2G123277_T01.CDS, GRMZM2G312521_T01.CDS, GRMZM2G118462_T01.CDS, GRMZM2G366659_T01.CDS, GRMZM2G304274_T01.CDS, GRMZM2G099860_T03.CDS, GRMZM5G840145_T01.CDS, GRMZM2G014729_T02.CDS, GRMZM2G019183_T01.CDS, GRMZM2G117564_T01.CDS, GRMZM2G008226_T01.CDS, GRMZM2G099860_T02.CDS, GRMZM2G014729_T01.CDS, GRMZM2G527891_T01.CDS, GRMZM5G840145_T02.CDS, AC234160.1_FGT003.CDS, GRMZM2G112704_T01.CDS, GRMZM2G148176_T01.CDS, GRMZM2G118003_T02.CDS, AC217401.3_FGT001.CDS, AC217401.3_FGT002.CDS, GRMZM2G118003_T03.CDS, GRMZM2G118003_T01.CDS, GRMZM2G118003_T04.CDS, GRMZM2G311969_T01.CDS, GRMZM2G311969_T02.CDS, GRMZM2G055331_T08.CDS, GRMZM2G055331_T05.CDS, GRMZM2G140107_T01.CDS, GRMZM2G055331_T01.CDS, GRMZM2G055331_T09.CDS, GRMZM2G055331_T02.CDS, GRMZM2G055331_T06.CDS, GRMZM2G055331_T03.CDS, GRMZM2G055331_T07.CDS, GRMZM5G875238_T01.CDS, GRMZM2G008507_T02.CDS, GRMZM2G055331_T04.CDS, GRMZM2G008507_T01.CDS, GRMZM2G040843_T02.CDS, GRMZM2G022782_T02.CDS, GRMZM2G022782_T01.CDS, GRMZM2G040843_T03.CDS, GRMZM2G136139_T01.CDS, GRMZM2G084694_T01.CDS, GRMZM2G136139_T03.CDS, GRMZM2G040843_T01.CDS, GRMZM2G136139_T02.CDS, GRMZM2G001304_T02.CDS, GRMZM2G068943_T02.CDS, GRMZM2G001304_T01.CDS, GRMZM2G068943_T01.CDS, GRMZM2G133966_T01.CDS, GRMZM2G171373_T03.CDS, GRMZM2G058745_T02.CDS, GRMZM2G467069_T02.CDS, GRMZM2G068913_T01.CDS, GRMZM2G104081_T02.CDS, GRMZM2G086845_T02.CDS, GRMZM2G104081_T01.CDS, GRMZM2G026969_T01.CDS, GRMZM2G467069_T04.CDS, GRMZM2G467069_T03.CDS, GRMZM2G171373_T01.CDS, GRMZM2G051677_T04.CDS, GRMZM2G051677_T03.CDS, GRMZM5G856653_T01.CDS, GRMZM2G051806_T01.CDS, GRMZM2G051677_T02.CDS, GRMZM2G086845_T03.CDS, GRMZM2G051677_T01.CDS, GRMZM2G432801_T01.CDS, GRMZM2G467069_T01.CDS, GRMZM2G086845_T01.CDS, GRMZM2G051677_T05.CDS, GRMZM2G171373_T02.CDS, GRMZM2G072091_T01.CDS, GRMZM2G058745_T01.CDS, GRMZM2G104081_T03.CDS